seed:Isoprenoid Biosynthesis/AcetylCoA and AcetoacetylCoA to IsopentenylPP in Pseudomonas putida KT2440
Subsystem of Pseudomonas putida KT2440 (brsynth/rptools), a genome-scale metabolic model of Pseudomonas putida KT2440. It holds 9 reactions and 8 genes.

1. R1D0E6BA2, EC 2.2.1.7
   H(+) + pyruvate + D-glyceraldehyde 3-phosphate -> CO2 + 1-deoxy-D-xylulose 5-phosphate  (cytoplasm)
   Genes: DXS_PSEPK

2. R44EABFA5, EC 1.1.1.267
   H(+) + NADPH + 1-deoxy-D-xylulose 5-phosphate -> 2-C-methyl-D-erythritol 4-phosphate + NADP(+)  (cytoplasm)
   Genes: DXR_PSEPK

3. RA5E05149, EC 2.7.7.60
   H(+) + 2-C-methyl-D-erythritol 4-phosphate + CTP -> diphosphate + 4-CDP-2-C-methyl-D-erythritol  (cytoplasm)
   Genes: ISPD_PSEPK

4. R6DC5ED65, EC 2.7.1.148
   4-CDP-2-C-methyl-D-erythritol + ATP -> H(+) + 4-CDP-2-C-methyl-D-erythritol 2-phosphate + ADP  (cytoplasm)
   Genes: ISPE_PSEPK

5. R870CDBC7, EC 4.6.1.12
   4-CDP-2-C-methyl-D-erythritol 2-phosphate -> 2-C-methyl-D-erythritol 2,4-cyclic diphosphate + CMP  (cytoplasm)
   Genes: ISPF_PSEPK

6. R4D22A370, EC 5.3.3.2
   dimethylallyl diphosphate <-> isopentenyl diphosphate  (cytoplasm)
   Genes: Q88QC9_PSEPK

7. R4E5FD3D5, EC 2.5.1.10
   (2E)-geranyl diphosphate + isopentenyl diphosphate -> diphosphate + (2E,6E)-farnesyl diphosphate  (cytoplasm)
   Genes: Q88QG6_PSEPK

8. RBCEFD4FC, EC 2.5.1.1
   dimethylallyl diphosphate + isopentenyl diphosphate -> (2E)-geranyl diphosphate + diphosphate  (cytoplasm)
   Genes: Q88QG6_PSEPK

9. R5BA06EDB, EC 1.17.1.2
   H(+) + NADH + (2E)-4-hydroxy-3-methylbut-2-enyl diphosphate -> H2O + NAD(+) + isopentenyl diphosphate  (cytoplasm)
   Genes: ISPH_PSEPK